Ethylbenzene degradation in Dechloromonas aromatica (strain RCB)
Subsystem of Path2Models BMID000000141399, a genome-scale metabolic model of Dechloromonas aromatica (strain RCB). It holds 2 reactions and 6 genes.
The model assigns no subsystems; reactions are grouped by the KEGG pathway of their KEGG reaction, so a group may be only a fragment of its pathway. Arrows are two-way because the pipeline did not curate directions.

1. R05506, EC 2.3.1.-, 2.3.1.16
   CoA + 3-oxo-3-phenylpropionyl-CoA <-> acetyl-CoA(4-) + benzoyl-CoA  (intracellular)
   Genes: Daro_0375 or Daro_1550 or Daro_2352
   KEGG R05506

2. R05440, EC 1.14.12.-
   H(+) + NADH(2-) + ethylbenzene + dioxygen <-> cis-1,2-dihydro-3-ethylcatechol + NAD(+)  (intracellular)
   Genes: Daro_3245 or Daro_3246 or Daro_3247
   KEGG R05440

Genes: Daro_0375, Daro_1550, Daro_2352, Daro_3245, Daro_3246, Daro_3247